1778.15 (emmamglass/ProbioticsAndWomensHealth): Starch and sucrose metabolism
Organism: Mycobacterium gordonae
18 reactions and 35 genes.
The model file names no subsystems; reactions are grouped by the subsystem or pathway that their identifiers have in BiGG, VMH, KEGG or MetaCyc, so a group may be only a fragment of its pathway.
Identifiers like lpav:PLANPX_0170 are KEGG genes, often of other species, which seem to stand in for this genome's matching genes.

1. beta-D-Glucose 1-phosphate 1,6-phosphomutase (rxn01967_c), EC 5.4.2.6
   beta-D-Glucose 1-phosphate <-> beta-D-Glucose 6-phosphate  (cytosol)
   Genes: lpav:PLANPX_0170 or cbut:ATN24_19360 or pbv:AR543_01855

2. UDP glucuronic epimerase (rxn38824_c), EC 5.1.3.6
   UDPglucuronate <-> UDPgalacturonate  (cytosol)
   Genes: mav:MAV_2766

3. D-Glucoside glucohydrolase (rxn06403_c), EC 3.2.1.21
   D-Glucoside + H2O <-> ROH + D-Glucose  (cytosol)
   Genes: lxy:O159_27230 or psei:GCE65_08370 or mfol:DXT68_14260 or xhy:FZ025_16700 or now:GBF35_11770 or mtu:Rv0186

4. Alpha,Alpha-Trehalase (Vacuolar) (rxn30442_c), EC 3.2.1.28
   H2O + TRHL <-> 2 D-Glucose  (cytosol)
   Genes: mcv:BN43_31186

5. Cellobiose Glucohydrolase (rxn33580_c), EC 3.2.1.21
   CELB + H2O <-> 2 beta-D-Glucose  (cytosol)
   Genes: lxy:O159_27230 or psei:GCE65_08370 or mfol:DXT68_14260 or xhy:FZ025_16700 or now:GBF35_11770 or mtu:Rv0186

6. Maltose-6'-phosphate 6-phosphoglucohydrolase (rxn15075_c), EC 3.2.1.122
   maltose-6-phosphate + H2O <-> ALPHA-D-GLUCOSE + 6-O-phosphonato-alpha-D-glucopyranose  (cytosol)
   Genes: elp:P12B_c3817

7. Alpha,Alpha-Trehalose-6-Phosphate Phosphoglucohydrolase (rxn15073_c), EC 3.2.1.122
   H2O + Trehalose 6-phosphate <-> ALPHA-D-GLUCOSE + 6-O-phosphonato-alpha-D-glucopyranose  (cytosol)
   Genes: elp:P12B_c3817

8. maltose glucohydrolase (rxn32595_c), EC 3.2.1.20
   H2O + Maltose <-> 2 ALPHA-D-GLUCOSE  (cytosol)
   Genes: dco:SAMEA4475696_1400 or mcv:BN43_40134

9. R06088 (rxn28256_c), EC 3.2.1.20, 3.2.1.26, 3.2.1.48
   H2O + Sucrose <-> ALPHA-D-GLUCOSE + FRUCTOSE  (cytosol)
   Genes: dco:SAMEA4475696_1400 or mcv:BN43_40134

10. Alpha,Alpha-Trehalose:Orthophosphate Beta-D-Glucosyltransferase (rxn15360_c), EC 2.4.1.64
   beta-D-Glucose 1-phosphate + ALPHA-D-GLUCOSE -> Phosphate + TRHL  (cytosol)
   Genes: mhad:B586_18150

11. R06228 (rxn38812_c), EC 3.1.3.12
   Trehalose 6-phosphate + H2O <-> TRHL + Phosphate  (cytosol)
   Genes: mkn:MKAN_20450 or chn:A605_12045 or wch:wcw_0140 or msao:MYCSP_02465 or mmal:CKJ54_20080 or miz:BAB75_03510

12. Maltose alpha-D-glucosylmutase (rxn15226_c), EC 5.4.99.16
   Maltose <-> TRHL  (cytosol)
   Genes: mkn:MKAN_15865

13. Hexokinase (rxn38344_c), EC 2.7.1.1, 2.7.1.4
   FRUCTOSE + ATP <-> ADP + H+ + 6-O-phosphonato-beta-D-fructofuranose  (cytosol)
   Genes: micg:GJV80_01630 or mchi:AN480_05795

14. Udpglucose:D-Glucose-6-Phosphate 1-Alpha-D-Glucosyltransferase, Nucleus (rxn35505_c), EC 2.4.1.15
   UDP-glucose + 6-O-phosphonato-alpha-D-glucopyranose <-> UDP + Trehalose 6-phosphate  (cytosol)
   Genes: mmi:MMAR_4978

15. 1,4-alpha-D-Glucan:orthophosphate alpha-D-glucosyltransferase (rxn31426_c), EC 2.4.1.1
   Amylose + Glucose-1-phosphate <-> Starch + Phosphate  (cytosol)
   Genes: mlu:Mlut_11750 or mchi:AN480_14490 or mmi:MMAR_4070 or mvq:MYVA_5785 or mfj:MFLOJ_18640

16. ATP:alpha-maltose 1-phosphotransferase (rxn16792_c), EC 2.7.1.175
   Maltose + ATP <-> 4-O-alpha-D-glucopyranosyl-1-O-phosphonato-alpha-D-glucopyranose + ADP + H+  (cytosol)
   Genes: mmi:MMAR_0326 or ido:I598_3476

17. Ctp:Alpha-D-Glucose-1-Phosphate Cytidylyltransferase (rxn00702_c), EC 2.7.7.33
   CTP + Glucose-1-phosphate <-> CDP-glucose + PPi  (cytosol)
   Genes: rhu:A3Q40_00156 or mkn:MKAN_27440

18. Adenosine Diphosphate Glucose Pyrophosphorylase (rxn19776_c), EC 2.7.7.27
   ATP + Glucose-1-phosphate -> ADPglucose + PPi  (cytosol)
   Genes: mchi:AN480_07360

Genes: lpav:PLANPX_0170, cbut:ATN24_19360, pbv:AR543_01855, micg:GJV80_01630, mchi:AN480_05795, mkn:MKAN_20450, chn:A605_12045, wch:wcw_0140, msao:MYCSP_02465, mmal:CKJ54_20080, miz:BAB75_03510, mav:MAV_2766, lxy:O159_27230, psei:GCE65_08370, mfol:DXT68_14260, xhy:FZ025_16700, now:GBF35_11770, mtu:Rv0186, elp:P12B_c3817, mlu:Mlut_11750, mchi:AN480_14490, mmi:MMAR_4070, mvq:MYVA_5785, mfj:MFLOJ_18640, mcv:BN43_31186, mmi:MMAR_0326, ido:I598_3476, mkn:MKAN_15865, dco:SAMEA4475696_1400, mcv:BN43_40134, rhu:A3Q40_00156, mkn:MKAN_27440, mhad:B586_18150, mmi:MMAR_4978, mchi:AN480_07360